# Nitrogen cycle - Salmonella enterica subsp. enterica serovar Typhimurium var. 5- CFSAN001921
KEGG pathway setc01310
Organism: Salmonella enterica subsp. enterica serovar Typhimurium var. 5- CFSAN001921 (Prokaryotes > Bacteria > Enterobacteria > Salmonella)
Projected from a reference pathway through KEGG orthologs, so not all of it need apply to this organism.
Class: Pathway map

This map is essentially the same as map00910 Nitrogen metabolism, but an emphasis here is how chemical compounds are transformed as a biogeochemical cycle and how different microorganisms are involved in specific transformation processes represented by KEGG module M numbers. They include: nitrogen fixation of converting atmospheric nitrogen to ammonia by diazotrophs, such as Rhizobium and Klebsiella, nitrification or oxidation of ammonia to nitrite and nitrate by denitrifying bacteria, such as Nitrosospira, denitrification or reduction of nitrate ultimately to molecular nitrogen by denitrifying bacteria, such as Pseudomonas, dissimilatory nitrate reduction from nitrate to ammonia by many bacteria including Enterobacteria, and annamox or anaerobic ammonium oxidation for conversion of nitrite and ammonium ion directly to molecular nitrogen by certain Planctomycetota. In the nitrogen cycle, eukaryotes are involved only in the energy-consuming assimilatory nitrate reduction. More details of organism groups responsible for each transformation step can be viewed from Taxonomy mapping.

Dissimilatory nitrate reduction, nitrate => ammonia (module M00530, complete in this genome):
1) Nitrate => Nitrite. Nitrite + Acceptor + H2O <=> Nitrate + Reduced acceptor (R00798, EC 1.7.99.-). Catalysed by nitrate reductase / nitrite oxidoreductase, alpha subunit: narZ (CFSAN001921_08265), narZ (CFSAN001921_09215); nitrate reductase / nitrite oxidoreductase, beta subunit: narH (CFSAN001921_08270), narH (CFSAN001921_09210); nitrate reductase gamma subunit: narI (CFSAN001921_08280), narI (CFSAN001921_09200); nitrate reductase (cytochrome): CFSAN001921_05495; nitrate reductase (cytochrome), electron transfer subunit: napB (CFSAN001921_05510). Alternatively: Nitrate + Hydroquinone <=> Nitrite + Quinone + H2O (R09497, EC 1.7.5.1). Catalysed by nitrate reductase / nitrite oxidoreductase, alpha subunit: narZ; nitrate reductase / nitrite oxidoreductase, beta subunit: narH; nitrate reductase gamma subunit: narI. Alternatively: 2 Ferrocytochrome + Nitrate <=> 2 Ferricytochrome + Nitrite + H2O (R03071, EC 1.9.6.1). Catalysed by nitrate reductase (cytochrome): CFSAN001921_05495.
2) Nitrite => Ammonia. Ammonia + 3 NAD+ + 2 H2O <=> Nitrite + 3 NADH + 3 H+ (R00787, EC 1.7.1.15). Catalysed by nitrite reductase (NADH) large subunit: CFSAN001921_23075; nitrite reductase (NADH) small subunit: nirD (CFSAN001921_23070). Alternatively: Ammonia + 2 H2O + 6 Ferricytochrome c <=> Nitrite + 6 Ferrocytochrome c + 6 H+ (R05712, EC 1.7.2.2). Catalysed by nitrite reductase (cytochrome c-552): nrfA (CFSAN001921_19035).

Modules complete in this genome:
Dissimilatory nitrate reduction, nitrate => ammonia (M00530)
